Cardiolipin Biosynthesis CL(i-13:0/i-15:0/i-20:0/23:0) (PW598568)

Organism: Bos taurus
Category: Metabolic
Propagated by homology from PW449504

Description:
Cardiolipin (CL) is an important component of the inner mitochondrial membrane where it constitutes about 20% of the total lipid composition. It is essential for the optimal function of numerous enzymes that are involved in mitochondrial energy metabolism (Wikipedia). Cardiolipin biosynthesis occurs mainly in the mitochondria, but there also exists an alternative synthesis route for CDP-diacylglycerol that takes place in the endoplasmic reticulum. This second route may supplement this pathway. All membrane-localized enzymes are coloured dark green in the image. First, dihydroxyacetone phosphate (or glycerone phosphate) from glycolysis is used by the cytosolic enzyme glycerol-3-phosphate dehydrogenase [NAD(+)] to synthesize sn-glycerol 3-phosphate. Second, the mitochondrial outer membrane enzyme glycerol-3-phosphate acyltransferase esterifies an acyl-group to the sn-1 position of sn-glycerol 3-phosphate to form 1-acyl-sn-glycerol 3-phosphate (lysophosphatidic acid or LPA). Third, the enzyme 1-acyl-sn-glycerol-3-phosphate acyltransferase converts LPA into phosphatidic acid (PA or 1,2-diacyl-sn-glycerol 3-phosphate) by esterifying an acyl-group to the sn-2 position of the glycerol backbone. PA is then transferred to the inner mitochondrial membrane to continue cardiolipin synthesis. Fourth, magnesium-dependent phosphatidate cytidylyltransferase catalyzes the conversion of PA into CDP-diacylglycerol. Fifth, CDP-diacylglycerol--glycerol-3-phosphate 3-phosphatidyltransferase synthesizes phosphatidylglycerophosphate (PGP). Sixth, phosphatidylglycerophosphatase and protein-tyrosine phosphatase dephosphorylates PGP to form phosphatidylglycerol (PG). Last, cardiolipin synthase catalyzes the synthesis of cardiolipin by transferring a phosphatidyl group from a second CDP-diacylglycerol to PG. It requires a divalent metal cation cofactor.

Reactions among these elements:
1. Dihydroxyacetone phosphate + NADH => Glycerol 3-phosphate + NAD; catalysed by Glycerol-3-phosphate dehydrogenase [NAD(+)], cytoplasmic (GPD1)
2. Isotridecanoyl-CoA + Glycerol 3-phosphate => Coenzyme A + LysoPA(i-13:0/0:0); catalysed by Glycerol-3-phosphate acyltransferase
3. LysoPA(i-13:0/0:0) + Isopentadecanoyl-CoA => PA(i-13:0/i-15:0) + Coenzyme A; catalysed by 1-Acyl-sn-glycerol-3-phosphate acyltransferase epsilon
4. Cytidine triphosphate + PA(i-13:0/i-15:0) => Pyrophosphate + CDP-DG(i-13:0/i-15:0); catalysed by Phosphatidate cytidylyltransferase 2
5. CDP-DG(i-13:0/i-15:0) + Glycerol 3-phosphate => PGP(i-13:0/i-15:0) + Cytidine monophosphate; catalysed by CDP-diacylglycerol--glycerol-3-phosphate 3-phosphatidyltransferase, mitochondrial

Proteins:
Glycerol-3-phosphate dehydrogenase [NAD(+)], cytoplasmic (GPD1, Q5EA88); Glycerol-3-phosphate dehydrogenase [NAD(+)], cytoplasmic (GPD1, Q2HJE6); Phosphatidate cytidylyltransferase 2 (CDS2, A0JNC1); CDP-diacylglycerol--glycerol-3-phosphate 3-phosphatidyltransferase, mitochondrial (PGS1, Q2KJ28); Glycerol-3-phosphate acyltransferase; 1-Acyl-sn-glycerol-3-phosphate acyltransferase epsilon; Phosphatidylglycerophosphatase and protein-tyrosine phosphatase 1; Cardiolipin synthase

Genes in the diagram:
GPAM, AGPAT4, PTPMT1, CRLS1

Metabolites:
CDP-DG(i-13:0/i-15:0); Coenzyme A; Cytidine monophosphate; Cytidine triphosphate; Dihydroxyacetone phosphate; Glycerol 3-phosphate; Hydrogen Ion; Isopentadecanoyl-CoA; Isotridecanoyl-CoA; LysoPA(i-13:0/0:0); NAD; NADH; PA(i-13:0/i-15:0); PG(16:0/16:0); PGP(i-13:0/i-15:0); Phosphate; Pyrophosphate; Water